phenylpropanoid biosynthesis in an organism or community that the file does not name
Subsystem of filtered-Reactions.tbl (DriesClose/Validation-PaRMMoSaHN), a genome-scale metabolic model of an organism or community that the file does not name. It holds 12 reactions and 4 genes.

- ATP + CoA + 4-Coumarate => H+ + AMP + PPi + 4-Coumaroyl-CoA in the cytosol. 4-Coumarate:CoA ligase (AMP-forming) (EC 6.2.1.12), encoded by OCPOBL_00465 or OCPOBL_19090 or OCPOBL_28280. KEGG R01616; MetaNetX MNXR94998.
- ATP + CoA + Caffeate => H+ + AMP + PPi + Caffeoyl-CoA in the cytosol. Caffeate:CoA ligase (AMP-forming) (EC 6.2.1.12), encoded by OCPOBL_00465 or OCPOBL_19090 or OCPOBL_28280. KEGG R01943; MetaNetX MNXR96446.
- ATP + CoA + Ferulate => H+ + AMP + PPi + Feruloyl-CoA in the cytosol. Ferulate:CoA ligase (AMP-forming) (EC 6.2.1.12), encoded by OCPOBL_00465 or OCPOBL_19090 or OCPOBL_28280. KEGG R02194; MetaNetX MNXR99582.
- ATP + CoA + Sinapate => H+ + AMP + PPi + Sinapoyl-CoA in the cytosol. Sinapate:CoA ligase (AMP-forming) (EC 6.2.1.12), encoded by OCPOBL_00465 or OCPOBL_19090 or OCPOBL_28280. KEGG R02221; MetaNetX MNXR107386.
- ATP + CoA + (E)-Cinnamate => H+ + AMP + PPi + Cinnamoyl-CoA in the cytosol. trans-Cinnamate:CoA ligase (AMP-forming) (EC 6.2.1.12), encoded by OCPOBL_00465 or OCPOBL_19090 or OCPOBL_28280. KEGG R02255; MetaNetX MNXR107411.
- NADP + Coniferol <=> H+ + NADPH + Ferulaldehyde in the cytosol. coniferyl alcohol:NADP+ oxidoreductase (EC 1.1.1.195), encoded by OCPOBL_18875. KEGG R02593; MetaNetX MNXR107603.
- H+ + NADPH + Cinnamaldehyde <=> NADP + Styrylcarbinol in the cytosol. cinnamyl-alcohol:NADP+ oxidoreductase (EC 1.1.1.195), encoded by OCPOBL_18875. KEGG R03054; MetaNetX MNXR107916.
- H+ + NADPH + Sinapaldehyde <=> NADP + Sinapyl alcohol in the cytosol. Sinapyl alcohol:NADP+ oxidoreductase (EC 1.1.1.195), encoded by OCPOBL_18875. KEGG R03918; MetaNetX MNXR108526.
- H+ + NADPH + p-Coumaraldehyde <=> NADP + p-Coumaryl alcohol in the cytosol. 4-Coumaryl alcohol:NADP+ oxidoreductase (EC 1.1.1.195), encoded by OCPOBL_18875.
- H+ + NADPH + 5-Hydroxyconiferaldehyde <=> NADP + 5-Hydroxyconiferyl alcohol in the cytosol. cinnamyl-alcohol:NADP+ oxidoreductase (EC 1.1.1.195), encoded by OCPOBL_18875. KEGG R06570; MetaNetX MNXR110357.
- H+ + NADPH + Caffeyl aldehyde <=> NADP + Caffeyl alcohol in the cytosol. cinnamyl-alcohol:NADP+ oxidoreductase (EC 1.1.1.195), encoded by OCPOBL_18875.
- ATP + CoA + 5-Hydroxyferulate => AMP + PPi + 5-Hydroxyferuloyl-CoA in the cytosol. 4-coumarate:CoA ligase (AMP-forming) (EC 6.2.1.12), encoded by OCPOBL_00465 or OCPOBL_19090 or OCPOBL_28280. KEGG R06583; MetaNetX MNXR110369.

Genes: OCPOBL_00465, OCPOBL_19090, OCPOBL_28280, OCPOBL_18875